One subsystem of 16bestgem Ectocarpus sp7, a genome-scale metabolic model of Ectocarpus: 3 reactions and 24 genes.

reaction | equation | compartment | EC | gene rule | PMID
beta-D-Glucose 6-phosphate ketol-isomerase | α-D-glucose 6-phosphate ⇌ β-D-fructofuranose 6-phosphate | cytosol | - | (Ec_13_003530_1) or (Ec_24_002470_1) or (Ec_19_002220_1 and Ec_19_002220_2) or (Ec_13_003810_1 and Ec_13_003530_1) or (Ec_13_003810_1 and Ec_24_002470_1 and Ec_13_003530_1) or (Ec_13_003810_1) or (Ec_19_004310_1) | -
alpha-D-Glucose 1-phosphate 1,6-phosphomutase | α-D-glucopyranose 1-phosphate ⇌ D-glucopyranose 6-phosphate | cytosol | - | (Ec_06_005460_1) or (Ec_01_006380_3 and Ec_01_006380_1) or (Ec_10_005030_1) or (Ec_16_004100_1) or (Ec_19_004310_1) or (Ec_17_001480_1) | -
UDP-N-acetyl-D-glucosamine:chitin | UDP-N-acetyl-α-D-glucosamine + chitin → UDP + chitin | cytosol | - | (Ec_02_005850_1 and Ec_02_005860_1) or (Ec_08_002220_1) or (Ec_14_000100_3 and Ec_14_000100_1) or (Ec_05_000780_1) or (Ec_06_005970_1) or (Ec_02_005850_1) or (Ec_00_010170_1 and Ec_22_000080_1) or (Ec_06_009390_2 and Ec_06_009390_1) or (Ec_27_001110_6) | -

Genes: Ec_02_005850_1, Ec_02_005860_1, Ec_08_002220_1, Ec_14_000100_3, Ec_14_000100_1, Ec_05_000780_1, Ec_06_005970_1, Ec_00_010170_1, Ec_22_000080_1, Ec_06_009390_2, Ec_06_009390_1, Ec_27_001110_6, Ec_13_003530_1, Ec_24_002470_1, Ec_19_002220_1, Ec_19_002220_2, Ec_13_003810_1, Ec_19_004310_1, Ec_06_005460_1, Ec_01_006380_3, Ec_01_006380_1, Ec_10_005030_1, Ec_16_004100_1, Ec_17_001480_1

Subsystem: chitin biosynthesis